One subsystem of ecModel (SysBioChalmers/EnzymeConstrained_humanModels), a genome-scale metabolic model of Homo sapiens: 968 reactions and 57 genes (part 6 of 7).

719. RE3110R (No1)
   0.00010288 prot_Q9NYP7 [extracellular] + pmet_RE3110R [endoplasmic reticulum] -> CO2 [endoplasmic reticulum] + CoA [endoplasmic reticulum] + 3-keto-eicosa-8,11,14,17-all-cis-tetraenoyl-CoA [endoplasmic reticulum]
   Genes: ELOVL5

720. RE3112R (No1)
   H+ [endoplasmic reticulum] + NADPH [endoplasmic reticulum] + 3-keto-eicosa-8,11,14,17-all-cis-tetraenoyl-CoA [endoplasmic reticulum] + 3.8052e-06 prot_Q9BW60 [extracellular] -> NADP+ [endoplasmic reticulum] + 3(S)-hydroxy-all-cis-8,11,14,17-eicosatetraenoyl-CoA [endoplasmic reticulum]
   Genes: ELOVL1

721. RE3113R (No1)
   3(S)-hydroxy-all-cis-8,11,14,17-eicosatetraenoyl-CoA [endoplasmic reticulum] + 1.4172e-07 prot_Q9BW60 [extracellular] -> H2O [endoplasmic reticulum] + eicosa-(2E,8Z,11Z,14Z,17Z)-pentaenoyl-CoA [endoplasmic reticulum]
   Genes: ELOVL1

722. RE3106R (No1)
   H+ [endoplasmic reticulum] + NADPH [endoplasmic reticulum] + eicosa-(2E,8Z,11Z,14Z,17Z)-pentaenoyl-CoA [endoplasmic reticulum] + 3.8052e-06 prot_Q9BW60 [extracellular] -> (8Z,11Z,14Z,17Z)-eicosatetraenoyl-CoA [endoplasmic reticulum] + NADP+ [endoplasmic reticulum]
   Genes: ELOVL1

723. RE3170R (arm)
   (8Z,11Z,14Z,17Z)-eicosatetraenoyl-CoA + H+ + malonyl-CoA -> pmet_RE3170R  (endoplasmic reticulum)
   Genes: ELOVL5 or ELOVL1 or ELOVL6

724. RE3170R (No1)
   0.00010288 prot_Q9NYP7 [extracellular] + pmet_RE3170R [endoplasmic reticulum] -> CO2 [endoplasmic reticulum] + CoA [endoplasmic reticulum] + 3-oxo-docosa-10,13,16,19-all-cis-tetraenoyl-CoA [endoplasmic reticulum]
   Genes: ELOVL5

725. RE3171R (No1)
   H+ [endoplasmic reticulum] + NADPH [endoplasmic reticulum] + 3-oxo-docosa-10,13,16,19-all-cis-tetraenoyl-CoA [endoplasmic reticulum] + 3.8052e-06 prot_Q9BW60 [extracellular] -> NADP+ [endoplasmic reticulum] + 3(S)-hydroxy-docosa-10,13,16,19-all-cis-tetraenoyl-CoA [endoplasmic reticulum]
   Genes: ELOVL1

726. RE3172R (No1)
   3(S)-hydroxy-docosa-10,13,16,19-all-cis-tetraenoyl-CoA [endoplasmic reticulum] + 1.4172e-07 prot_Q9BW60 [extracellular] -> H2O [endoplasmic reticulum] + trans,cis,cis,cis,cis-2,10,13,16,19-docosapentaenoyl-CoA [endoplasmic reticulum]
   Genes: ELOVL1

727. RE3169R (No1)
   H+ [endoplasmic reticulum] + NADPH [endoplasmic reticulum] + trans,cis,cis,cis,cis-2,10,13,16,19-docosapentaenoyl-CoA [endoplasmic reticulum] + 3.8052e-06 prot_Q9BW60 [extracellular] -> 10,13,16,19-docosatetraenoyl-CoA [endoplasmic reticulum] + NADP+ [endoplasmic reticulum]
   Genes: ELOVL1

728. RE3174R (arm)
   10,13,16,19-docosatetraenoyl-CoA + H+ + malonyl-CoA -> pmet_RE3174R  (endoplasmic reticulum)
   Genes: ELOVL5 or ELOVL1 or ELOVL6

729. RE3174R (No1)
   0.00010288 prot_Q9NYP7 [extracellular] + pmet_RE3174R [endoplasmic reticulum] -> CO2 [endoplasmic reticulum] + CoA [endoplasmic reticulum] + 3-oxo-tetracosa-12,15,18,21-all-cis-tetraenoyl-CoA [endoplasmic reticulum]
   Genes: ELOVL5

730. RE3175R (No1)
   H+ [endoplasmic reticulum] + NADPH [endoplasmic reticulum] + 3-oxo-tetracosa-12,15,18,21-all-cis-tetraenoyl-CoA [endoplasmic reticulum] + 3.8052e-06 prot_Q9BW60 [extracellular] -> NADP+ [endoplasmic reticulum] + 3(S)-hydroxy-tetracosa-12,15,18,21-all-cis-tetraenoyl-CoA [endoplasmic reticulum]
   Genes: ELOVL1

731. RE3176R (No1)
   3(S)-hydroxy-tetracosa-12,15,18,21-all-cis-tetraenoyl-CoA [endoplasmic reticulum] + 1.4172e-07 prot_Q9BW60 [extracellular] -> H2O [endoplasmic reticulum] + trans,cis,cis,cis,cis-2,12,15,18,21-tetracosapentaenoyl-CoA [endoplasmic reticulum]
   Genes: ELOVL1

732. RE3173R (No1)
   H+ [endoplasmic reticulum] + NADPH [endoplasmic reticulum] + trans,cis,cis,cis,cis-2,12,15,18,21-tetracosapentaenoyl-CoA [endoplasmic reticulum] + 3.8052e-06 prot_Q9BW60 [extracellular] -> 12,15,18,21-tetracosatetraenoyl-CoA [endoplasmic reticulum] + NADP+ [endoplasmic reticulum]
   Genes: ELOVL1

733. RE3173R (reversible) (No1)
   12,15,18,21-tetracosatetraenoyl-CoA [endoplasmic reticulum] + NADP+ [endoplasmic reticulum] + 1.4172e-07 prot_Q9BW60 [extracellular] -> H+ [endoplasmic reticulum] + NADPH [endoplasmic reticulum] + trans,cis,cis,cis,cis-2,12,15,18,21-tetracosapentaenoyl-CoA [endoplasmic reticulum]
   Genes: ELOVL1

734. RE3176R (reversible) (No1)
   H2O [endoplasmic reticulum] + trans,cis,cis,cis,cis-2,12,15,18,21-tetracosapentaenoyl-CoA [endoplasmic reticulum] + 1.4172e-07 prot_Q9BW60 [extracellular] -> 3(S)-hydroxy-tetracosa-12,15,18,21-all-cis-tetraenoyl-CoA [endoplasmic reticulum]
   Genes: ELOVL1

735. RE3175R (reversible) (No1)
   NADP+ [endoplasmic reticulum] + 3(S)-hydroxy-tetracosa-12,15,18,21-all-cis-tetraenoyl-CoA [endoplasmic reticulum] + 1.4172e-07 prot_Q9BW60 [extracellular] -> H+ [endoplasmic reticulum] + NADPH [endoplasmic reticulum] + 3-oxo-tetracosa-12,15,18,21-all-cis-tetraenoyl-CoA [endoplasmic reticulum]
   Genes: ELOVL1

736. RE3174R (No2)
   0.00010288 prot_Q9BW60 [extracellular] + pmet_RE3174R [endoplasmic reticulum] -> CO2 [endoplasmic reticulum] + CoA [endoplasmic reticulum] + 3-oxo-tetracosa-12,15,18,21-all-cis-tetraenoyl-CoA [endoplasmic reticulum]
   Genes: ELOVL1

737. RE3174R (No3)
   0.00010288 prot_Q9H5J4 [extracellular] + pmet_RE3174R [endoplasmic reticulum] -> CO2 [endoplasmic reticulum] + CoA [endoplasmic reticulum] + 3-oxo-tetracosa-12,15,18,21-all-cis-tetraenoyl-CoA [endoplasmic reticulum]
   Genes: ELOVL6

738. RE3169R (reversible) (No1)
   10,13,16,19-docosatetraenoyl-CoA [endoplasmic reticulum] + NADP+ [endoplasmic reticulum] + 1.4172e-07 prot_Q9BW60 [extracellular] -> H+ [endoplasmic reticulum] + NADPH [endoplasmic reticulum] + trans,cis,cis,cis,cis-2,10,13,16,19-docosapentaenoyl-CoA [endoplasmic reticulum]
   Genes: ELOVL1

739. RE3172R (reversible) (No1)
   H2O [endoplasmic reticulum] + trans,cis,cis,cis,cis-2,10,13,16,19-docosapentaenoyl-CoA [endoplasmic reticulum] + 1.4172e-07 prot_Q9BW60 [extracellular] -> 3(S)-hydroxy-docosa-10,13,16,19-all-cis-tetraenoyl-CoA [endoplasmic reticulum]
   Genes: ELOVL1

740. RE3171R (reversible) (No1)
   NADP+ [endoplasmic reticulum] + 3(S)-hydroxy-docosa-10,13,16,19-all-cis-tetraenoyl-CoA [endoplasmic reticulum] + 1.4172e-07 prot_Q9BW60 [extracellular] -> H+ [endoplasmic reticulum] + NADPH [endoplasmic reticulum] + 3-oxo-docosa-10,13,16,19-all-cis-tetraenoyl-CoA [endoplasmic reticulum]
   Genes: ELOVL1

741. RE3170R (No2)
   0.00010288 prot_Q9BW60 [extracellular] + pmet_RE3170R [endoplasmic reticulum] -> CO2 [endoplasmic reticulum] + CoA [endoplasmic reticulum] + 3-oxo-docosa-10,13,16,19-all-cis-tetraenoyl-CoA [endoplasmic reticulum]
   Genes: ELOVL1

742. RE3170R (No3)
   0.00010288 prot_Q9H5J4 [extracellular] + pmet_RE3170R [endoplasmic reticulum] -> CO2 [endoplasmic reticulum] + CoA [endoplasmic reticulum] + 3-oxo-docosa-10,13,16,19-all-cis-tetraenoyl-CoA [endoplasmic reticulum]
   Genes: ELOVL6

743. RE3106R (reversible) (No1)
   (8Z,11Z,14Z,17Z)-eicosatetraenoyl-CoA [endoplasmic reticulum] + NADP+ [endoplasmic reticulum] + 1.4172e-07 prot_Q9BW60 [extracellular] -> H+ [endoplasmic reticulum] + NADPH [endoplasmic reticulum] + eicosa-(2E,8Z,11Z,14Z,17Z)-pentaenoyl-CoA [endoplasmic reticulum]
   Genes: ELOVL1

744. RE3113R (reversible) (No1)
   H2O [endoplasmic reticulum] + eicosa-(2E,8Z,11Z,14Z,17Z)-pentaenoyl-CoA [endoplasmic reticulum] + 1.4172e-07 prot_Q9BW60 [extracellular] -> 3(S)-hydroxy-all-cis-8,11,14,17-eicosatetraenoyl-CoA [endoplasmic reticulum]
   Genes: ELOVL1

745. RE3112R (reversible) (No1)
   NADP+ [endoplasmic reticulum] + 3(S)-hydroxy-all-cis-8,11,14,17-eicosatetraenoyl-CoA [endoplasmic reticulum] + 1.4172e-07 prot_Q9BW60 [extracellular] -> H+ [endoplasmic reticulum] + NADPH [endoplasmic reticulum] + 3-keto-eicosa-8,11,14,17-all-cis-tetraenoyl-CoA [endoplasmic reticulum]
   Genes: ELOVL1

746. RE3110R (No2)
   0.00010288 prot_Q9BW60 [extracellular] + pmet_RE3110R [endoplasmic reticulum] -> CO2 [endoplasmic reticulum] + CoA [endoplasmic reticulum] + 3-keto-eicosa-8,11,14,17-all-cis-tetraenoyl-CoA [endoplasmic reticulum]
   Genes: ELOVL1

747. RE3110R (No3)
   0.00010288 prot_Q9H5J4 [extracellular] + pmet_RE3110R [endoplasmic reticulum] -> CO2 [endoplasmic reticulum] + CoA [endoplasmic reticulum] + 3-keto-eicosa-8,11,14,17-all-cis-tetraenoyl-CoA [endoplasmic reticulum]
   Genes: ELOVL6

748. RE3120R (arm)
   (5Z,8Z,11Z,14Z,17Z)-eicosapentaenoyl-CoA + H+ + malonyl-CoA -> pmet_RE3120R  (endoplasmic reticulum)
   Genes: ELOVL5 or ELOVL1 or ELOVL6

749. RE3120R (No1)
   0.00010288 prot_Q9NYP7 [extracellular] + pmet_RE3120R [endoplasmic reticulum] -> CO2 [endoplasmic reticulum] + CoA [endoplasmic reticulum] + 3-oxo-docosa-7,10,13,16,19-all-cis-pentaenoyl-CoA [endoplasmic reticulum]
   Genes: ELOVL5

750. RE3121R (No1)
   H+ [endoplasmic reticulum] + NADPH [endoplasmic reticulum] + 3-oxo-docosa-7,10,13,16,19-all-cis-pentaenoyl-CoA [endoplasmic reticulum] + 3.8052e-06 prot_Q9BW60 [extracellular] -> NADP+ [endoplasmic reticulum] + 3(S)-hydroxy-docosa-7,10,13,16,19-all-cis-pentaenoyl-CoA [endoplasmic reticulum]
   Genes: ELOVL1

751. RE3122R (No1)
   3(S)-hydroxy-docosa-7,10,13,16,19-all-cis-pentaenoyl-CoA [endoplasmic reticulum] + 1.4172e-07 prot_Q9BW60 [extracellular] -> H2O [endoplasmic reticulum] + 2-trans-7,10,13,16,19-all-cis-docosahexaenoyl-CoA [endoplasmic reticulum]
   Genes: ELOVL1

752. RE3119R (No1)
   H+ [endoplasmic reticulum] + NADPH [endoplasmic reticulum] + 2-trans-7,10,13,16,19-all-cis-docosahexaenoyl-CoA [endoplasmic reticulum] + 3.8052e-06 prot_Q9BW60 [extracellular] -> (7Z,10Z,13Z,16Z,19Z)-docosapentaenoyl-CoA [endoplasmic reticulum] + NADP+ [endoplasmic reticulum]
   Genes: ELOVL1

753. RE3119R (reversible) (No1)
   (7Z,10Z,13Z,16Z,19Z)-docosapentaenoyl-CoA [endoplasmic reticulum] + NADP+ [endoplasmic reticulum] + 1.4172e-07 prot_Q9BW60 [extracellular] -> H+ [endoplasmic reticulum] + NADPH [endoplasmic reticulum] + 2-trans-7,10,13,16,19-all-cis-docosahexaenoyl-CoA [endoplasmic reticulum]
   Genes: ELOVL1

754. RE3122R (reversible) (No1)
   H2O [endoplasmic reticulum] + 2-trans-7,10,13,16,19-all-cis-docosahexaenoyl-CoA [endoplasmic reticulum] + 1.4172e-07 prot_Q9BW60 [extracellular] -> 3(S)-hydroxy-docosa-7,10,13,16,19-all-cis-pentaenoyl-CoA [endoplasmic reticulum]
   Genes: ELOVL1

755. RE3121R (reversible) (No1)
   NADP+ [endoplasmic reticulum] + 3(S)-hydroxy-docosa-7,10,13,16,19-all-cis-pentaenoyl-CoA [endoplasmic reticulum] + 1.4172e-07 prot_Q9BW60 [extracellular] -> H+ [endoplasmic reticulum] + NADPH [endoplasmic reticulum] + 3-oxo-docosa-7,10,13,16,19-all-cis-pentaenoyl-CoA [endoplasmic reticulum]
   Genes: ELOVL1

756. RE3120R (No2)
   0.00010288 prot_Q9BW60 [extracellular] + pmet_RE3120R [endoplasmic reticulum] -> CO2 [endoplasmic reticulum] + CoA [endoplasmic reticulum] + 3-oxo-docosa-7,10,13,16,19-all-cis-pentaenoyl-CoA [endoplasmic reticulum]
   Genes: ELOVL1

757. RE3120R (No3)
   0.00010288 prot_Q9H5J4 [extracellular] + pmet_RE3120R [endoplasmic reticulum] -> CO2 [endoplasmic reticulum] + CoA [endoplasmic reticulum] + 3-oxo-docosa-7,10,13,16,19-all-cis-pentaenoyl-CoA [endoplasmic reticulum]
   Genes: ELOVL6

758. RE3161R (arm)
   H+ + linoleoyl-CoA + malonyl-CoA -> pmet_RE3161R  (endoplasmic reticulum)
   Genes: ELOVL5 or ELOVL1 or ELOVL6

759. RE3161R (No1)
   0.00010288 prot_Q9NYP7 [extracellular] + pmet_RE3161R [endoplasmic reticulum] -> CO2 [endoplasmic reticulum] + CoA [endoplasmic reticulum] + 3-oxoeicosa-cis,cis-11,14-dienoyl-CoA [endoplasmic reticulum]
   Genes: ELOVL5

760. RE3162R (No1)
   H+ [endoplasmic reticulum] + NADPH [endoplasmic reticulum] + 3-oxoeicosa-cis,cis-11,14-dienoyl-CoA [endoplasmic reticulum] + 3.8052e-06 prot_Q9BW60 [extracellular] -> NADP+ [endoplasmic reticulum] + (3S)-hydroxy-eicosa-cis,cis-11,14-dienoyl-CoA [endoplasmic reticulum]
   Genes: ELOVL1

761. RE3163R (No1)
   (3S)-hydroxy-eicosa-cis,cis-11,14-dienoyl-CoA [endoplasmic reticulum] + 1.4172e-07 prot_Q9BW60 [extracellular] -> H2O [endoplasmic reticulum] + trans,cis,cis-2,11,14-eicosatrienoyl-CoA [endoplasmic reticulum]
   Genes: ELOVL1

762. RE3164R (No1)
   H+ [endoplasmic reticulum] + NADPH [endoplasmic reticulum] + trans,cis,cis-2,11,14-eicosatrienoyl-CoA [endoplasmic reticulum] + 3.8052e-06 prot_Q9BW60 [extracellular] -> (11Z,14Z)-eicosadienoyl-CoA [endoplasmic reticulum] + NADP+ [endoplasmic reticulum]
   Genes: ELOVL1

763. RE3164R (reversible) (No1)
   (11Z,14Z)-eicosadienoyl-CoA [endoplasmic reticulum] + NADP+ [endoplasmic reticulum] + 1.4172e-07 prot_Q9BW60 [extracellular] -> H+ [endoplasmic reticulum] + NADPH [endoplasmic reticulum] + trans,cis,cis-2,11,14-eicosatrienoyl-CoA [endoplasmic reticulum]
   Genes: ELOVL1

764. RE3163R (reversible) (No1)
   H2O [endoplasmic reticulum] + trans,cis,cis-2,11,14-eicosatrienoyl-CoA [endoplasmic reticulum] + 1.4172e-07 prot_Q9BW60 [extracellular] -> (3S)-hydroxy-eicosa-cis,cis-11,14-dienoyl-CoA [endoplasmic reticulum]
   Genes: ELOVL1

765. RE3162R (reversible) (No1)
   NADP+ [endoplasmic reticulum] + (3S)-hydroxy-eicosa-cis,cis-11,14-dienoyl-CoA [endoplasmic reticulum] + 1.4172e-07 prot_Q9BW60 [extracellular] -> H+ [endoplasmic reticulum] + NADPH [endoplasmic reticulum] + 3-oxoeicosa-cis,cis-11,14-dienoyl-CoA [endoplasmic reticulum]
   Genes: ELOVL1

766. RE3161R (No2)
   0.00010288 prot_Q9BW60 [extracellular] + pmet_RE3161R [endoplasmic reticulum] -> CO2 [endoplasmic reticulum] + CoA [endoplasmic reticulum] + 3-oxoeicosa-cis,cis-11,14-dienoyl-CoA [endoplasmic reticulum]
   Genes: ELOVL1

767. RE3161R (No3)
   0.00010288 prot_Q9H5J4 [extracellular] + pmet_RE3161R [endoplasmic reticulum] -> CO2 [endoplasmic reticulum] + CoA [endoplasmic reticulum] + 3-oxoeicosa-cis,cis-11,14-dienoyl-CoA [endoplasmic reticulum]
   Genes: ELOVL6

768. RE3165R (arm)
   dihomo-gamma-linolenoyl-CoA + H+ + malonyl-CoA -> pmet_RE3165R  (endoplasmic reticulum)
   Genes: ELOVL5 or ELOVL1 or ELOVL6

769. RE3165R (No1)
   0.00010288 prot_Q9NYP7 [extracellular] + pmet_RE3165R [endoplasmic reticulum] -> CO2 [endoplasmic reticulum] + CoA [endoplasmic reticulum] + 3-oxo-docosa-cis,cis,cis-10,13,16-trienoyl-CoA [endoplasmic reticulum]
   Genes: ELOVL5

770. RE3166R (No1)
   H+ [endoplasmic reticulum] + NADPH [endoplasmic reticulum] + 3-oxo-docosa-cis,cis,cis-10,13,16-trienoyl-CoA [endoplasmic reticulum] + 3.8052e-06 prot_Q9BW60 [extracellular] -> NADP+ [endoplasmic reticulum] + 3(S)-hydroxy-10,13,16-all-cis-docosatrienoyl-CoA [endoplasmic reticulum]
   Genes: ELOVL1

771. RE3167R (No1)
   3(S)-hydroxy-10,13,16-all-cis-docosatrienoyl-CoA [endoplasmic reticulum] + 1.4172e-07 prot_Q9BW60 [extracellular] -> H2O [endoplasmic reticulum] + trans,cis,cis,cis-2,10,13,16-docosatetraenoyl-CoA [endoplasmic reticulum]
   Genes: ELOVL1

772. RE3168R (No1)
   H+ [endoplasmic reticulum] + NADPH [endoplasmic reticulum] + trans,cis,cis,cis-2,10,13,16-docosatetraenoyl-CoA [endoplasmic reticulum] + 3.8052e-06 prot_Q9BW60 [extracellular] -> 10,13,16-docosatrienoyl-CoA [endoplasmic reticulum] + NADP+ [endoplasmic reticulum]
   Genes: ELOVL1

773. RE3168R (reversible) (No1)
   10,13,16-docosatrienoyl-CoA [endoplasmic reticulum] + NADP+ [endoplasmic reticulum] + 1.4172e-07 prot_Q9BW60 [extracellular] -> H+ [endoplasmic reticulum] + NADPH [endoplasmic reticulum] + trans,cis,cis,cis-2,10,13,16-docosatetraenoyl-CoA [endoplasmic reticulum]
   Genes: ELOVL1

774. RE3167R (reversible) (No1)
   H2O [endoplasmic reticulum] + trans,cis,cis,cis-2,10,13,16-docosatetraenoyl-CoA [endoplasmic reticulum] + 1.4172e-07 prot_Q9BW60 [extracellular] -> 3(S)-hydroxy-10,13,16-all-cis-docosatrienoyl-CoA [endoplasmic reticulum]
   Genes: ELOVL1

775. RE3166R (reversible) (No1)
   NADP+ [endoplasmic reticulum] + 3(S)-hydroxy-10,13,16-all-cis-docosatrienoyl-CoA [endoplasmic reticulum] + 1.4172e-07 prot_Q9BW60 [extracellular] -> H+ [endoplasmic reticulum] + NADPH [endoplasmic reticulum] + 3-oxo-docosa-cis,cis,cis-10,13,16-trienoyl-CoA [endoplasmic reticulum]
   Genes: ELOVL1

776. RE3165R (No2)
   0.00010288 prot_Q9BW60 [extracellular] + pmet_RE3165R [endoplasmic reticulum] -> CO2 [endoplasmic reticulum] + CoA [endoplasmic reticulum] + 3-oxo-docosa-cis,cis,cis-10,13,16-trienoyl-CoA [endoplasmic reticulum]
   Genes: ELOVL1

777. RE3165R (No3)
   0.00010288 prot_Q9H5J4 [extracellular] + pmet_RE3165R [endoplasmic reticulum] -> CO2 [endoplasmic reticulum] + CoA [endoplasmic reticulum] + 3-oxo-docosa-cis,cis,cis-10,13,16-trienoyl-CoA [endoplasmic reticulum]
   Genes: ELOVL6

778. Absorption Or Uptake of 13-Docosenoic Acid into Cells (arm)
   ATP [cytosol] + cis-erucic acid [extracellular] + CoA [cytosol] -> pmet_DOCO13EFATP [cytosol]
   Genes: SLC27A5 or SLC27A1 or SLC27A2 or SLC27A3 or SLC27A4

779. Absorption Or Uptake of 13-Docosenoic Acid into Cells (No1)
   0.00017815 prot_Q9Y2P5 [extracellular] + pmet_DOCO13EFATP [cytosol] -> AMP [cytosol] + PPi [cytosol] + 13-Docosenoyl Coenzyme A [cytosol]
   Genes: SLC27A5

780. Absorption Or Uptake of 13-Docosenoic Acid into Cells (No2)
   4.6296e-05 prot_Q6PCB7 [extracellular] + pmet_DOCO13EFATP [cytosol] -> AMP [cytosol] + PPi [cytosol] + 13-Docosenoyl Coenzyme A [cytosol]
   Genes: SLC27A1

781. Absorption Or Uptake of 13-Docosenoic Acid into Cells (No3)
   0.0095785 prot_O14975 [extracellular] + pmet_DOCO13EFATP [cytosol] -> AMP [cytosol] + PPi [cytosol] + 13-Docosenoyl Coenzyme A [cytosol]
   Genes: SLC27A2

782. Absorption Or Uptake of 13-Docosenoic Acid into Cells (No4)
   4.6296e-05 prot_Q5K4L6 [extracellular] + pmet_DOCO13EFATP [cytosol] -> AMP [cytosol] + PPi [cytosol] + 13-Docosenoyl Coenzyme A [cytosol]
   Genes: SLC27A3

783. Absorption Or Uptake of 13-Docosenoic Acid into Cells (No5)
   4.6296e-05 prot_Q6P1M0 [extracellular] + pmet_DOCO13EFATP [cytosol] -> AMP [cytosol] + PPi [cytosol] + 13-Docosenoyl Coenzyme A [cytosol]
   Genes: SLC27A4

784. Fatty Acid Beta Oxidation (C10:1->C8:0), Peroxisomal (No1)
   (2E)-decenoyl-CoA [peroxisome] + CoA [peroxisome] + H2O [peroxisome] + NAD+ [peroxisome] + 1.5288e-07 prot_Q08426 [extracellular] + 1.5288e-07 prot_P09110 [extracellular] + 1.5288e-07 prot_P51659 [extracellular] -> acetyl-CoA [peroxisome] + H+ [peroxisome] + NADH [peroxisome] + octanoyl-CoA [peroxisome]
   Genes: ACAA1 and EHHADH and HSD17B4

785. Fatty Acid Beta Xoidation (C12:1->C10), Peroxisomal (No1)
   (2E)-dodecenoyl-CoA [peroxisome] + CoA [peroxisome] + H2O [peroxisome] + NAD+ [peroxisome] + 1.5288e-07 prot_Q08426 [extracellular] + 1.5288e-07 prot_P09110 [extracellular] + 1.5288e-07 prot_P51659 [extracellular] -> acetyl-CoA [peroxisome] + decanoyl-CoA [peroxisome] + H+ [peroxisome] + NADH [peroxisome]
   Genes: ACAA1 and EHHADH and HSD17B4

786. Fatty Acid Alpha Oxidation (2-Hydroxyphytanoyl Coenzyme A) (NADP), Peroxisomal (No1)
   2-hydroxyphytanoyl-CoA [peroxisome] + H2O [peroxisome] + NADP+ [peroxisome] + 7.4873e-05 prot_P51648 [extracellular] + 7.4873e-05 prot_Q9UJ83 [extracellular] -> formyl-CoA [peroxisome] + 2 H+ [peroxisome] + NADPH [peroxisome] + pristanic acid [peroxisome]
   Genes: ALDH3A2 and HACL1

787. RE3072X (reversible) (No1)
   2(S)-pristanal [peroxisome] + formyl-CoA [peroxisome] + 2.0576e-06 prot_Q9UJ83 [extracellular] -> 3(S)-2-Hydroxyphytanoyl Coenzyme A [peroxisome]
   Genes: HACL1

788. RE3072X (No1)
   3(S)-2-Hydroxyphytanoyl Coenzyme A [peroxisome] + 2.0576e-06 prot_Q9UJ83 [extracellular] -> 2(S)-pristanal [peroxisome] + formyl-CoA [peroxisome]
   Genes: HACL1

789. Long-Chain-Fatty-Acid- Coenzyme A Ligase (arm)
   ATP + CoA + pristanic acid -> pmet_RE3074X  (peroxisome)
   Genes: ACSL4 or ACSL3 or SLC27A2 or ACSL1 or ACSL5

790. Long-Chain-Fatty-Acid- Coenzyme A Ligase (No1)
   0.0095785 prot_O60488 [extracellular] + pmet_RE3074X [peroxisome] -> (2S)-pristanoyl-CoA [peroxisome] + AMP [peroxisome] + PPi [peroxisome]
   Genes: ACSL4

791. Long-Chain-Fatty-Acid- Coenzyme A Ligase (reversible) (arm)
   (2S)-pristanoyl-CoA + AMP + PPi -> pmet_RE3074X_REV  (peroxisome)
   Genes: ACSL4 or ACSL3 or SLC27A2 or ACSL1 or ACSL5

792. Long-Chain-Fatty-Acid- Coenzyme A Ligase (reversible) (No1)
   0.00023148 prot_O60488 [extracellular] + pmet_RE3074X_REV [peroxisome] -> ATP [peroxisome] + CoA [peroxisome] + pristanic acid [peroxisome]
   Genes: ACSL4

793. Fatty Acid Activation (C15), Peroxisomal (No1)
   ATP [peroxisome] + CoA [peroxisome] + pristanic acid [peroxisome] + 0.0095785 prot_O14975 [extracellular] -> AMP [peroxisome] + PPi [peroxisome] + Pristanoyl Coenzyme A [peroxisome]
   Genes: SLC27A2

794. Peroxisomal Lumped Long Chain Fatty Acid Oxidation (No1)
   3 CoA [peroxisome] + 3 H2O [peroxisome] + 3 NAD+ [peroxisome] + 2 O2 [peroxisome] + Pristanoyl Coenzyme A [peroxisome] + 4.5863e-07 prot_O15254 [extracellular] + 4.5863e-07 prot_Q08426 [extracellular] + 4.5863e-07 prot_P09110 [extracellular] + 4.5863e-07 prot_P51659 [extracellular] -> acetyl-CoA [peroxisome] + 3 H+ [peroxisome] + 2 H2O2 [peroxisome] + 3 NADH [peroxisome] + 2 propanoyl-CoA [peroxisome] + 4,8 Dimethylnonanoyl Coenzyme A [peroxisome]
   Genes: ACAA1 and ACOX3 and EHHADH and HSD17B4

795. Peroxisomal Acyl Coenzyme A Thioesterase (No1)
   H2O [peroxisome] + Pristanoyl Coenzyme A [peroxisome] + 8.4175e-07 prot_P49753 [extracellular] -> CoA [peroxisome] + H+ [peroxisome] + pristanic acid [peroxisome]
   Genes: ACOT2

796. Fatty Acid Beta Oxidation (C15Br->C13Br), Peroxisomal (No1)
   CoA [peroxisome] + H2O [peroxisome] + NAD+ [peroxisome] + O2 [peroxisome] + Pristanoyl Coenzyme A [peroxisome] + 1.5288e-07 prot_O15254 [extracellular] + 1.5288e-07 prot_Q08426 [extracellular] + 1.5288e-07 prot_P09110 [extracellular] + 1.5288e-07 prot_P51659 [extracellular] -> 4,8,12-trimethyltridecanoyl-CoA [peroxisome] + H+ [peroxisome] + H2O2 [peroxisome] + NADH [peroxisome] + propanoyl-CoA [peroxisome]
   Genes: ACAA1 and ACOX3 and EHHADH and HSD17B4

797. Fatty Acid Beta Oxidation (C13Br->C11Br), Peroxisomal (No1)
   4,8,12-trimethyltridecanoyl-CoA [peroxisome] + CoA [peroxisome] + H2O [peroxisome] + NAD+ [peroxisome] + O2 [peroxisome] + 1.5288e-07 prot_O15254 [extracellular] + 1.5288e-07 prot_Q08426 [extracellular] + 1.5288e-07 prot_P09110 [extracellular] + 1.5288e-07 prot_P51659 [extracellular] -> acetyl-CoA [peroxisome] + H+ [peroxisome] + H2O2 [peroxisome] + NADH [peroxisome] + 2,6,10-Trimethyl Undecanoyl Coenzyme A [peroxisome]
   Genes: ACAA1 and ACOX3 and EHHADH and HSD17B4

798. Fatty Acid Beta Oxidation (C11Br->C9Br), Peroxisomal (No1)
   CoA [peroxisome] + H+ [peroxisome] + H2O [peroxisome] + NAD+ [peroxisome] + O2 [peroxisome] + 2,6,10-Trimethyl Undecanoyl Coenzyme A [peroxisome] + 1.5288e-07 prot_O15254 [extracellular] + 1.5288e-07 prot_Q08426 [extracellular] + 1.5288e-07 prot_P09110 [extracellular] + 1.5288e-07 prot_P51659 [extracellular] -> H2O2 [peroxisome] + NADH [peroxisome] + propanoyl-CoA [peroxisome] + 4,8 Dimethylnonanoyl Coenzyme A [peroxisome]
   Genes: ACAA1 and ACOX3 and EHHADH and HSD17B4

799. Long-Chain-Fatty-Acid- Coenzyme A Ligase (reversible) (No2)
   0.00023148 prot_O95573 [extracellular] + pmet_RE3074X_REV [peroxisome] -> ATP [peroxisome] + CoA [peroxisome] + pristanic acid [peroxisome]
   Genes: ACSL3

800. Long-Chain-Fatty-Acid- Coenzyme A Ligase (reversible) (No3)
   0.00023148 prot_O14975 [extracellular] + pmet_RE3074X_REV [peroxisome] -> ATP [peroxisome] + CoA [peroxisome] + pristanic acid [peroxisome]
   Genes: SLC27A2

801. Long-Chain-Fatty-Acid- Coenzyme A Ligase (reversible) (No4)
   0.00023148 prot_P33121 [extracellular] + pmet_RE3074X_REV [peroxisome] -> ATP [peroxisome] + CoA [peroxisome] + pristanic acid [peroxisome]
   Genes: ACSL1

802. Long-Chain-Fatty-Acid- Coenzyme A Ligase (reversible) (No5)
   0.00023148 prot_Q9ULC5 [extracellular] + pmet_RE3074X_REV [peroxisome] -> ATP [peroxisome] + CoA [peroxisome] + pristanic acid [peroxisome]
   Genes: ACSL5

803. Long-Chain-Fatty-Acid- Coenzyme A Ligase (No2)
   0.0095785 prot_O95573 [extracellular] + pmet_RE3074X [peroxisome] -> (2S)-pristanoyl-CoA [peroxisome] + AMP [peroxisome] + PPi [peroxisome]
   Genes: ACSL3

804. Long-Chain-Fatty-Acid- Coenzyme A Ligase (No3)
   0.0095785 prot_O14975 [extracellular] + pmet_RE3074X [peroxisome] -> (2S)-pristanoyl-CoA [peroxisome] + AMP [peroxisome] + PPi [peroxisome]
   Genes: SLC27A2

805. Long-Chain-Fatty-Acid- Coenzyme A Ligase (No4)
   0.0095785 prot_P33121 [extracellular] + pmet_RE3074X [peroxisome] -> (2S)-pristanoyl-CoA [peroxisome] + AMP [peroxisome] + PPi [peroxisome]
   Genes: ACSL1

806. Long-Chain-Fatty-Acid- Coenzyme A Ligase (No5)
   0.0095785 prot_Q9ULC5 [extracellular] + pmet_RE3074X [peroxisome] -> (2S)-pristanoyl-CoA [peroxisome] + AMP [peroxisome] + PPi [peroxisome]
   Genes: ACSL5

807. Fatty Acid Alpha Oxidation (2-Hydroxyphytanoyl Coenzyme A) (NAD), Peroxisomal (No1)
   2-hydroxyphytanoyl-CoA [peroxisome] + H2O [peroxisome] + NAD+ [peroxisome] + 7.9365e-05 prot_P51648 [extracellular] + 7.9365e-05 prot_Q9UJ83 [extracellular] -> formyl-CoA [peroxisome] + 2 H+ [peroxisome] + NADH [peroxisome] + pristanic acid [peroxisome]
   Genes: ALDH3A2 and HACL1

808. Fatty Acid Beta Oxidation (C17->C15), Mitochondrial (No1)
   CoA [mitochondria] + FAD [mitochondria] + H2O [mitochondria] + heptadecanoyl-CoA [mitochondria] + NAD+ [mitochondria] + 6.825e-06 prot_P49748 [extracellular] + 6.825e-06 prot_P40939 [extracellular] + 6.825e-06 prot_P55084 [extracellular] -> acetyl-CoA [mitochondria] + FADH2 [mitochondria] + H+ [mitochondria] + NADH [mitochondria] + pentadecanoyl-CoA [mitochondria]
   Genes: ACADVL and HADHA and HADHB

809. Beta Oxidation of Long Chain Fatty Acid (Odd Chain) (arm)
   6 CoA + 6 FAD + 6 H2O + 6 NAD+ + pentadecanoyl-CoA -> pmet_FAOXC150m  (mitochondria)
   Genes: ACADM or ACADS

810. Beta Oxidation of Long Chain Fatty Acid (Odd Chain) (No1)
   1.4468e-05 prot_P11310 [extracellular] + pmet_FAOXC150m [mitochondria] -> 6 acetyl-CoA [mitochondria] + 6 FADH2 [mitochondria] + 6 H+ [mitochondria] + 6 NADH [mitochondria] + propanoyl-CoA [mitochondria]
   Genes: ACADM

811. Beta Oxidation of Long Chain Fatty Acid (Odd Chain) (No2)
   6.825e-06 prot_P16219 [extracellular] + pmet_FAOXC150m [mitochondria] -> 6 acetyl-CoA [mitochondria] + 6 FADH2 [mitochondria] + 6 H+ [mitochondria] + 6 NADH [mitochondria] + propanoyl-CoA [mitochondria]
   Genes: ACADS

812. Fatty Acid Beta Oxidation (C15->C13), Mitochondrial (No1)
   CoA [mitochondria] + FAD [mitochondria] + H2O [mitochondria] + NAD+ [mitochondria] + pentadecanoyl-CoA [mitochondria] + 6.825e-06 prot_P49748 [extracellular] + 6.825e-06 prot_P40939 [extracellular] + 6.825e-06 prot_P55084 [extracellular] -> acetyl-CoA [mitochondria] + FADH2 [mitochondria] + H+ [mitochondria] + NADH [mitochondria] + Tridecanoyl Coenzyme A [mitochondria]
   Genes: ACADVL and HADHA and HADHB

813. Fatty Acid Beta Oxidation (C13->C11), Mitochondrial (No1)
   CoA [mitochondria] + FAD [mitochondria] + H2O [mitochondria] + NAD+ [mitochondria] + Tridecanoyl Coenzyme A [mitochondria] + 6.825e-06 prot_P49748 [extracellular] + 6.825e-06 prot_P40939 [extracellular] + 6.825e-06 prot_P55084 [extracellular] -> acetyl-CoA [mitochondria] + FADH2 [mitochondria] + H+ [mitochondria] + NADH [mitochondria] + Undecanoyl Coenzyme A [mitochondria]
   Genes: ACADVL and HADHA and HADHB

814. Fatty Acid Beta Oxidation (C11->C9), Mitochondrial (No1)
   CoA [mitochondria] + FAD [mitochondria] + H2O [mitochondria] + NAD+ [mitochondria] + Undecanoyl Coenzyme A [mitochondria] + 1.5288e-07 prot_P11310 [extracellular] + 1.5288e-07 prot_P30084 [extracellular] + 1.5288e-07 prot_Q16836 [extracellular] + 1.5288e-07 prot_P42765 [extracellular] -> acetyl-CoA [mitochondria] + FADH2 [mitochondria] + H+ [mitochondria] + NADH [mitochondria] + Nonanoyl Coenzyme A [mitochondria]
   Genes: ACADM and ECHS1 and HADH and ACAA2

815. Fatty Acid Beta Oxidation (C9->C7), Mitochondrial (No1)
   CoA [mitochondria] + FAD [mitochondria] + H2O [mitochondria] + NAD+ [mitochondria] + Nonanoyl Coenzyme A [mitochondria] + 1.5288e-07 prot_P11310 [extracellular] + 1.5288e-07 prot_P30084 [extracellular] + 1.5288e-07 prot_Q16836 [extracellular] + 1.5288e-07 prot_P42765 [extracellular] -> acetyl-CoA [mitochondria] + FADH2 [mitochondria] + H+ [mitochondria] + NADH [mitochondria] + Heptanoyl Coenzyme A [mitochondria]
   Genes: ACADM and ECHS1 and HADH and ACAA2

816. Fatty Acid Beta Oxidation (C7->C5), Mitochondrial (No1)
   CoA [mitochondria] + FAD [mitochondria] + H2O [mitochondria] + NAD+ [mitochondria] + Heptanoyl Coenzyme A [mitochondria] + 1.5288e-07 prot_P11310 [extracellular] + 1.5288e-07 prot_P30084 [extracellular] + 1.5288e-07 prot_Q16836 [extracellular] + 1.5288e-07 prot_P42765 [extracellular] -> acetyl-CoA [mitochondria] + FADH2 [mitochondria] + H+ [mitochondria] + NADH [mitochondria] + Pentanoyl Coenzyme A [mitochondria]
   Genes: ACADM and ECHS1 and HADH and ACAA2

817. Fatty Acid Beta Oxidation (C5->C3), Mitochondrial (No1)
   CoA [mitochondria] + FAD [mitochondria] + H2O [mitochondria] + NAD+ [mitochondria] + Pentanoyl Coenzyme A [mitochondria] + 1.5288e-07 prot_P16219 [extracellular] + 1.5288e-07 prot_P30084 [extracellular] + 1.5288e-07 prot_Q16836 [extracellular] + 1.5288e-07 prot_P42765 [extracellular] -> acetyl-CoA [mitochondria] + FADH2 [mitochondria] + H+ [mitochondria] + NADH [mitochondria] + propanoyl-CoA [mitochondria]
   Genes: ACADS and ECHS1 and HADH and ACAA2

818. Fatty Acid Beta Oxidation (C18:2->C16:2), Mitochondrial (No1)
   CoA [mitochondria] + FAD [mitochondria] + H2O [mitochondria] + linoleoyl-CoA [mitochondria] + NAD+ [mitochondria] + 6.825e-06 prot_P49748 [extracellular] + 6.825e-06 prot_P40939 [extracellular] + 6.825e-06 prot_P55084 [extracellular] -> acetyl-CoA [mitochondria] + FADH2 [mitochondria] + H+ [mitochondria] + NADH [mitochondria] + 7,10-Hexadecadienoyl Coenzyme A [mitochondria]
   Genes: ACADVL and HADHA and HADHB

819. Fatty Acid Beta Oxidation (C16:2->C14:2), Mitochondrial (No1)
   CoA [mitochondria] + FAD [mitochondria] + H2O [mitochondria] + NAD+ [mitochondria] + 7,10-Hexadecadienoyl Coenzyme A [mitochondria] + 6.825e-06 prot_P49748 [extracellular] + 6.825e-06 prot_P40939 [extracellular] + 6.825e-06 prot_P55084 [extracellular] -> acetyl-CoA [mitochondria] + FADH2 [mitochondria] + H+ [mitochondria] + NADH [mitochondria] + 5,8-Tetradecadienoyl Coenzyme A [mitochondria]
   Genes: ACADVL and HADHA and HADHB

820. Fatty Acid Beta Oxidation (C18:2->C18:2Oh), Mitochondrial (No1)
   FAD [mitochondria] + H2O [mitochondria] + linoleoyl-CoA [mitochondria] + 2.3837e-06 prot_P49748 [extracellular] + 2.3837e-06 prot_P40939 [extracellular] -> FADH2 [mitochondria] + 3-Hydroxyoctadecadienoyl Coenzyme A [mitochondria]
   Genes: ACADVL and HADHA

821. Fatty Acid Beta Oxidation (C22:5->C22:6), Mitochondrial (No1)
   (4Z,7Z,10Z,13Z,16Z)-docosapentaenoyl-CoA [mitochondria] + FAD [mitochondria] + 6.825e-06 prot_P49748 [extracellular] -> FADH2 [mitochondria] + 2,4,7,10,13,16-Docosahexenoyl Coenzyme A [mitochondria]
   Genes: ACADVL

822. Fatty Acid Beta Oxidation (C22:6->C22:5), Mitochondrial (No1)
   H+ [mitochondria] + NADPH [mitochondria] + 2,4,7,10,13,16-Docosahexenoyl Coenzyme A [mitochondria] + 2.924e-05 prot_Q16698 [extracellular] -> NADP+ [mitochondria] + 3,7,10,13,16-Docosapentenoyl Coenzyme A [mitochondria]
   Genes: DECR1

823. Isomerization (C22:5), Mitochondrial (No1)
   3,7,10,13,16-Docosapentenoyl Coenzyme A [mitochondria] + 1.0175e-05 prot_P42126 [extracellular] -> 2,7,10,13,16-Docosapentenoyl Coenzyme A [mitochondria]
   Genes: ECI1

824. Fatty Acid Beta Oxidation (C22:5->C20:4), Mitochondrial (No1)
   CoA [mitochondria] + H2O [mitochondria] + NAD+ [mitochondria] + 2,7,10,13,16-Docosapentenoyl Coenzyme A [mitochondria] + 1.8769e-05 prot_P40939 [extracellular] + 1.8769e-05 prot_P55084 [extracellular] -> acetyl-CoA [mitochondria] + H+ [mitochondria] + NADH [mitochondria] + 5,8,11,14-Eicosatetraenoyl Coenzyme A [mitochondria]
   Genes: HADHA and HADHB

825. Fatty Acid Beta Oxidation (C20:4->C18:4), Mitochondrial (No1)
   CoA [mitochondria] + FAD [mitochondria] + H2O [mitochondria] + NAD+ [mitochondria] + 5,8,11,14-Eicosatetraenoyl Coenzyme A [mitochondria] + 6.825e-06 prot_P49748 [extracellular] + 6.825e-06 prot_P40939 [extracellular] + 6.825e-06 prot_P55084 [extracellular] -> acetyl-CoA [mitochondria] + FADH2 [mitochondria] + H+ [mitochondria] + NADH [mitochondria] + 3,6,9,12-Octadecatetraenoyl Coenzyme A [mitochondria]
   Genes: ACADVL and HADHA and HADHB

826. Isomerization of (C18:4), Mitochondrial (No1)
   3,6,9,12-Octadecatetraenoyl Coenzyme A [mitochondria] + 1.0175e-05 prot_P42126 [extracellular] -> 2,6,9,12-Octadecatetraenoyl Coenzyme A [mitochondria]
   Genes: ECI1

827. Fatty Acid Beta Oxidation (C18:4->C16:3), Mitochondrial (No1)
   CoA [mitochondria] + H2O [mitochondria] + NAD+ [mitochondria] + 2,6,9,12-Octadecatetraenoyl Coenzyme A [mitochondria] + 1.8769e-05 prot_P40939 [extracellular] + 1.8769e-05 prot_P55084 [extracellular] -> acetyl-CoA [mitochondria] + H+ [mitochondria] + NADH [mitochondria] + 4,7,10-Hexadecatrienoyl Coenzyme A [mitochondria]
   Genes: HADHA and HADHB

828. Fatty Acid Beta Oxidation (C22:6->C22:7), Mitochondrial (No1)
   (4Z,7Z,10Z,13Z,16Z,19Z)-docosahexaenoyl-CoA [mitochondria] + FAD [mitochondria] + 6.825e-06 prot_P49748 [extracellular] -> FADH2 [mitochondria] + 2,4,7,10,13,16,19-Docosaheptenoyl Coenzyme A [mitochondria]
   Genes: ACADVL

Subsystem: Fatty acid oxidation